CoA synthesis in Enterococcus faecium UAA910
Subsystem of AGORA2 Enterococcus faecium UAA910, a genome-scale metabolic model of Enterococcus faecium UAA910, version 2.01. It holds 9 reactions and 10 genes.

- apoprotein + CoA => acyl carrier protein + H+ + adenosine 3,5-bismonophosphate(4-) in the cytosol. acyl-carrier protein synthase (EC 2.7.8.7), encoded by SMO_RS04390.
- 2-Dehydropantoate + H+ + NADPH => NADP+ + (R)-Pantoate in the cytosol. 2-dehydropantoate 2-reductase (EC 1.1.1.169), encoded by 1157477.3.2596.peg or 1157477.3.273.peg.
- ATP + (R)-Pantothenate => D-4-Phosphopantothenate + ADP + H+ in the cytosol. Pantothenate Kinase (EC 2.7.1.33), encoded by 1157477.3.45_7.peg.
- D-4-Phosphopantothenate + ATP + L-cysteine => N-((R)-4-Phosphopantothenoyl)-L-cysteine + AMP + H+ + Diphosphate in the cytosol. Phosphopantothenate-Cysteine Ligase (EC 6.3.2.-, 6.3.2.5), encoded by SMO_RS10685 or SMO_RS10680.
- N-((R)-4-Phosphopantothenoyl)-L-cysteine + H+ => CO2 + Pantetheine 4-phosphate in the cytosol. Phosphopantothenoylcysteine Decarboxylase (EC 4.1.1.36), encoded by 1157477.3.2551.peg.
- ATP + H+ + Pantetheine 4-phosphate => Dephospho-CoA + Diphosphate in the cytosol. Phosphopantetheine Adenylyltransferase (Ec 2.7.7.3), encoded by 1157477.3.953_15.peg.
- ATP + Dephospho-CoA => ADP + CoA + H+ in the cytosol. Dephospho Coenzyme A Kinase (EC 2.7.1.24), encoded by 1157477.3.2091_12.peg.
- ATP + pantetheine <=> ADP + H+ + Pantetheine 4-phosphate in the cytosol. ATP:Pantothenate 4-Phosphotransferase (EC 2.7.1.33), encoded by 1157477.3.45_7.peg.
- D-4-Phosphopantothenate + CTP + L-cysteine => N-((R)-4-Phosphopantothenoyl)-L-cysteine + CMP + H+ + Diphosphate in the cytosol. (R)-4-Phosphopantothenate:L-Cysteine Ligase Ec:6.3.2.5, encoded by 1157477.3.2550.peg.